GCA_003697165.2 (dienerlab/2026_strain_course): platensimycin biosynthesis
Organism: an organism or community that the file does not name
62 reactions and 11 genes.

reaction | equation | compartment | EC | gene rule | PMID
rxn00337_c0: ATP:L-aspartate 4-phosphotransferase | ATP + L-Aspartate <=> ADP + 4-Phospho-L-aspartate | cytosol | 2.7.2.4 | CP033092_2_3767 or CP033092_2_4257 or CP033092_2_4348 | -
rxn01643_c0: L-Aspartate-4-semialdehyde:NADP+ oxidoreductase (phosphorylating) | Phosphate + NADP + L-Aspartate4-semialdehyde <=> H+ + NADPH + 4-Phospho-L-aspartate | cytosol | 1.2.1.11 | CP033092_2_1522 or CP033092_2_285 | -
rxn00598_c0: Succinyl-CoA:acetyl-CoA C-acyltransferase | CoA + 3-Oxoadipyl-CoA => Acetyl-CoA + Succinyl-CoA | cytosol | 2.3.1.16, 2.3.1.9 | CP033092_2_1500 or CP033092_2_1614 or CP033092_2_4437 or CP033092_2_934 | -
rxn00676_c0: acetyl-CoA:propanoyl-CoA 2-C-acetyltransferase | Acetyl-CoA + Propionyl-CoA <=> CoA + 2-Methylacetoacetyl-CoA | cytosol | 2.3.1.16, 2.3.1.9 | CP033092_2_1500 or CP033092_2_1614 or CP033092_2_4437 or CP033092_2_934 | -
rxn00874_c0: butanoyl-CoA:acetyl-CoA C-butanoyltransferase | Acetyl-CoA + Butyryl-CoA <=> CoA + 3-Oxohexanoyl-CoA | cytosol | 2.3.1.16, 2.3.1.9 | CP033092_2_1500 or CP033092_2_1614 or CP033092_2_4437 or CP033092_2_934 | -
rxn03249_c0: (S)-Hydroxyhexanoyl-CoA:NAD+ oxidoreductase | NAD + (S)-Hydroxyhexanoyl-CoA <=> H+ + NADH + 3-Oxohexanoyl-CoA | cytosol | 1.1.1.35 | CP033092_2_1501 or CP033092_2_4436 | -
rxn02680_c0: Octanoyl-CoA:acetyl-CoA C-acyltransferase | Acetyl-CoA + Octanoyl-CoA <=> CoA + 3-Oxodecanoyl-CoA | cytosol | 2.3.1.16, 2.3.1.9 | CP033092_2_1500 or CP033092_2_1614 or CP033092_2_4437 or CP033092_2_934 | -
rxn03244_c0: (S)-Hydroxydecanoyl-CoA:NAD+ oxidoreductase | NAD + (S)-Hydroxydecanoyl-CoA <=> H+ + NADH + 3-Oxodecanoyl-CoA | cytosol | 1.1.1.35 | CP033092_2_1501 or CP033092_2_4436 | -
rxn02804_c0: myristoyl-CoA:acetylCoA C-myristoyltransferase | Acetyl-CoA + Myristoyl-CoA <=> CoA + 3-Oxopalmitoyl-CoA | cytosol | 2.3.1.16, 2.3.1.9 | CP033092_2_1500 or CP033092_2_1614 or CP033092_2_4437 or CP033092_2_934 | -
rxn03239_c0: (S)-3-Hydroxyhexadecanoyl-CoA:NAD+ oxidoreductase | NAD + (S)-3-Hydroxyhexadecanoyl-CoA <=> H+ + NADH + 3-Oxopalmitoyl-CoA | cytosol | 1.1.1.35 | CP033092_2_1501 or CP033092_2_4436 | -
rxn03243_c0: Decanoyl-CoA:acetyl-CoA C-acyltransferase | Acetyl-CoA + Decanoyl-CoA <=> CoA + 3-Oxododecanoyl-CoA | cytosol | 2.3.1.16, 2.3.1.9 | CP033092_2_1500 or CP033092_2_1614 or CP033092_2_4437 or CP033092_2_934 | -
rxn03242_c0: (S)-3-Hydroxydodecanoyl-CoA:NAD+ oxidoreductase | NAD + (S)-3-Hydroxydodecanoyl-CoA <=> H+ + NADH + 3-Oxododecanoyl-CoA | cytosol | 1.1.1.35 | CP033092_2_1501 or CP033092_2_4436 | -
rxn03248_c0: Hexanoyl-CoA:acetyl-CoA C-acyltransferase | Acetyl-CoA + Hexanoyl-CoA <=> CoA + 3-Oxooctanoyl-CoA | cytosol | 2.3.1.16, 2.3.1.9 | CP033092_2_1500 or CP033092_2_1614 or CP033092_2_4437 or CP033092_2_934 | -
rxn03246_c0: (S)-Hydroxyoctanoyl-CoA:NAD+ oxidoreductase | NAD + (S)-Hydroxyoctanoyl-CoA <=> H+ + NADH + 3-Oxooctanoyl-CoA | cytosol | 1.1.1.35 | CP033092_2_1501 or CP033092_2_4436 | -
rxn03796_c0: rxn03796 | CoA + Benzoyl acetyl-CoA <=> H+ + Acetyl-CoA + Benzoyl-CoA | cytosol | 2.3.1.16, 2.3.1.9 | CP033092_2_1500 or CP033092_2_1614 or CP033092_2_4437 or CP033092_2_934 | -
rxn05831_c0: Acyl-CoA:acetyl-CoA C-acyltransferase | Acetyl-CoA + Acyl-CoA <=> CoA + 3-Oxoacyl-CoA | cytosol | 2.3.1.16, 2.3.1.9 | CP033092_2_1500 or CP033092_2_1614 or CP033092_2_4437 or CP033092_2_934 | -
rxn06037_c0: (3S)-3-Hydroxyacyl-CoA:NAD+ oxidoreductase | NAD + (S)-3-Hydroxyacyl-CoA <=> H+ + NADH + 3-Oxoacyl-CoA | cytosol | 1.1.1.35 | CP033092_2_1501 or CP033092_2_4436 | -
rxn06510_c0: Lauroyl-CoA:acetyl-CoA C-acyltransferase | Acetyl-CoA + Lauroyl-CoA <=> CoA + 3-Oxotetradecanoyl-CoA | cytosol | 2.3.1.16, 2.3.1.9 | CP033092_2_1500 or CP033092_2_1614 or CP033092_2_4437 or CP033092_2_934 | -
rxn06777_c0: (S)-3-Hydroxytetradecanoyl-CoA:NAD+ oxidoreductase | H+ + NADH + 3-Oxotetradecanoyl-CoA => NAD + (S)-3-Hydroxytetradecanoyl-CoA | cytosol | 1.1.1.35 | CP033092_2_1501 or CP033092_2_4436 | -
rxn03241_c0: (S)-3-Hydroxytetradecanoyl-CoA hydro-lyase | (S)-3-Hydroxytetradecanoyl-CoA <=> H2O + (2E)-Tetradecenoyl-CoA | cytosol | 4.2.1.17 | CP033092_2_1501 or CP033092_2_4436 | -
rxn07681_c0: rxn07681 | Acetyl-CoA + OPC6-CoA <=> CoA + 3-Oxo-OPC8-CoA | cytosol | 2.3.1.16, 2.3.1.9 | CP033092_2_1500 or CP033092_2_1614 or CP033092_2_4437 or CP033092_2_934 | -
rxn07680_c0: rxn07680 | NAD + 3-Hydroxy-OPC8-CoA <=> H+ + NADH + 3-Oxo-OPC8-CoA | cytosol | 1.1.1.35 | CP033092_2_1501 or CP033092_2_4436 | -
rxn07685_c0: rxn07685 | Acetyl-CoA + OPC4-CoA <=> CoA + 3-Oxo-OPC6-CoA | cytosol | 2.3.1.16, 2.3.1.9 | CP033092_2_1500 or CP033092_2_1614 or CP033092_2_4437 or CP033092_2_934 | -
rxn07684_c0: rxn07684 | NAD + 3-Hydroxy-OPC6-CoA <=> H+ + NADH + 3-Oxo-OPC6-CoA | cytosol | 1.1.1.35 | CP033092_2_1501 or CP033092_2_4436 | -
rxn07689_c0: rxn07689 | Acetyl-CoA + (+)-7-Isojasmonic acid CoA <=> CoA + 3-Oxo-OPC4-CoA | cytosol | 2.3.1.16, 2.3.1.9 | CP033092_2_1500 or CP033092_2_1614 or CP033092_2_4437 or CP033092_2_934 | -
rxn07688_c0: rxn07688 | NAD + 3-Hydroxy-OPC4-CoA <=> H+ + NADH + 3-Oxo-OPC4-CoA | cytosol | 1.1.1.35 | CP033092_2_1501 or CP033092_2_4436 | -
rxn07727_c0: rxn07727 | Acetyl-CoA + (4Z,7Z,10Z,13Z,16Z,19Z)-Docosahexaenoyl-CoA <=> CoA + (6Z,9Z,12Z,15Z,18Z,21Z)-3-Oxotetracosahexa-6,9,12,15,18,21-enoyl-CoA | cytosol | 2.3.1.16, 2.3.1.9 | CP033092_2_1500 or CP033092_2_1614 or CP033092_2_4437 or CP033092_2_934 | -
rxn07743_c0: rxn07743 | Acetyl-CoA + (4Z,7Z,10Z,13Z,16Z)-Docosapentaenoyl-CoA <=> CoA + (6Z,9Z,12Z,15Z,18Z)-3-Oxotetracosapenta-6,9,12,15,18-enoyl-CoA | cytosol | 2.3.1.16, 2.3.1.9 | CP033092_2_1500 or CP033092_2_1614 or CP033092_2_4437 or CP033092_2_934 | -
rxn07880_c0: 7-methyl-3-oxo-6-octenoyl-CoA:acetyl-CoA C-acyltransferase | CoA + 7-Methyl-3-oxo-6-octenoyl-CoA <=> Acetyl-CoA + 5-Methylhex-4-enoyl-CoA | cytosol | 2.3.1.16, 2.3.1.9 | CP033092_2_1500 or CP033092_2_1614 or CP033092_2_4437 or CP033092_2_934 | -
rxn07884_c0: 3-methylcrotonyl-CoA:acetyl-CoA C-acyltransferase | CoA + 5-Methyl-3-oxo-4-hexenoyl-CoA <=> H+ + Acetyl-CoA + Dimethylacryloyl-CoA | cytosol | 2.3.1.16, 2.3.1.9 | CP033092_2_1500 or CP033092_2_1614 or CP033092_2_4437 or CP033092_2_934 | -
rxn02888_c0: 3-Hydroxyisopentyl-CoA hydro-lyase | 3-Hydroxyisovaleryl-CoA <=> H2O + H+ + Dimethylacryloyl-CoA | cytosol | 4.2.1.17 | CP033092_2_1501 or CP033092_2_4436 | -
rxn01451_c0: (S)-3-Hydroxybutanoyl-CoA:NAD+ oxidoreductase | NAD + (S)-3-Hydroxybutyryl-CoA <=> H+ + NADH + Acetoacetyl-CoA | cytosol | 1.1.1.35 | CP033092_2_1501 or CP033092_2_4436 | -
rxn02181_c0: 3-Hydroxypropionyl-CoA hydro-lyase | 3-Hydroxypropanoyl-CoA <=> H2O + Acrylyl-CoA | cytosol | 4.2.1.17 | CP033092_2_1501 or CP033092_2_4436 | -
rxn02911_c0: (S)-3-Hydroxydodecanoyl-CoA hydro-lyase | (S)-3-Hydroxydodecanoyl-CoA <=> H2O + (2E)-Dodecenoyl-CoA | cytosol | 4.2.1.17 | CP033092_2_1501 or CP033092_2_4436 | -
rxn02934_c0: (2S,3S)-3-Hydroxy-2-methylbutanoyl-CoA hydro-liase | 2-methyl-3-hydroxy-butyryl-CoA <=> H2O + Tiglyl-CoA | cytosol | 4.2.1.17 | CP033092_2_1501 or CP033092_2_4436 | -
rxn13450_c0: Enoyl-CoA-hydratase-1 | H2O + H+ + Tiglyl-CoA <=> 3-Hydroxy-2-methyl-butyryl-CoA | cytosol | 4.2.1.17 | CP033092_2_1501 or CP033092_2_4436 | -
rxn02949_c0: (S)-3-Hydroxyisobutyryl-CoA hydro-lyase | H2O + Methacrylyl-CoA <=> (S)-3-Hydroxyisobutyryl-CoA | cytosol | 4.2.1.17 | CP033092_2_1501 or CP033092_2_4436 | -
rxn03240_c0: (S)-3-Hydroxyhexadecanoyl-CoA hydro-lyase | (S)-3-Hydroxyhexadecanoyl-CoA <=> H2O + (2E)-Hexadecenoyl-CoA | cytosol | 4.2.1.17 | CP033092_2_1501 or CP033092_2_4436 | -
rxn03245_c0: (S)-Hydroxydecanoyl-CoA hydro-lyase | (S)-Hydroxydecanoyl-CoA <=> H2O + (2E)-Decenoyl-CoA | cytosol | 4.2.1.17 | CP033092_2_1501 or CP033092_2_4436 | -
rxn03247_c0: (S)-Hydroxyoctanoyl-CoA hydro-lyase | (S)-Hydroxyoctanoyl-CoA <=> H2O + (2E)-Octenoyl-CoA | cytosol | 4.2.1.17 | CP033092_2_1501 or CP033092_2_4436 | -
rxn03250_c0: (S)-Hydroxyhexanoyl-CoA hydro-lyase | (S)-Hydroxyhexanoyl-CoA <=> H2O + (2E)-Hexenoyl-CoA | cytosol | 4.2.1.17 | CP033092_2_1501 or CP033092_2_4436 | -
rxn03287_c0: 3alpha,7alpha,24-trihydroxy-5beta-cholestanoyl-CoA:NAD+ oxidoreductase | NAD + 3alpha,7alpha,24-Trihydroxy-5beta-cholestanoyl-CoA <=> H+ + NADH + 3alpha,7alpha-Dihydroxy-5beta-24-oxocholestanoyl-CoA | cytosol | 1.1.1.35 | CP033092_2_1501 or CP033092_2_4436 | -
rxn03288_c0: acetyl-CoA C-acyltransferase, putative / 3-ketoacyl-CoA thiolase, putative | CoA + 3alpha,7alpha-Dihydroxy-5beta-24-oxocholestanoyl-CoA => Propionyl-CoA + Chenodeoxyglycocholoyl-CoA | cytosol | 2.3.1.16, 2.3.1.9 | CP033092_2_1500 or CP033092_2_1614 or CP033092_2_4437 or CP033092_2_934 | -
rxn03289_c0: 3alpha,7alpha,12alpha,24-tetrahydroxy-5beta-cholestanoyl-CoA:NAD+ oxidoreductase | NAD + 3alpha,7alpha,12alpha,24-Tetrahydroxy-5beta-cholestanoyl-CoA <=> H+ + NADH + 3alpha,7alpha,12alpha-Trihydroxy-5beta-24-oxocholestanoyl-CoA | cytosol | 1.1.1.35 | CP033092_2_1501 or CP033092_2_4436 | -
rxn15495_c0: 3alpha,7alpha,12alpha,24-tetrahydroxy-5beta-cholestanoyl-CoA:NAD+ oxidoreductase | NAD + (24R,25R)-3alpha,7alpha,12alpha,24-Tetrahydroxy-5beta-cholestan-26- oyl-CoA <=> H+ + NADH + 3alpha,7alpha,12alpha-Trihydroxy-5beta-24-oxocholestanoyl-CoA | cytosol | 1.1.1.35 | CP033092_2_1501 or CP033092_2_4436 | -
rxn03860_c0: (3S)-3-Hydroxyacyl-CoA:NAD+ oxidoreductase | NAD + (Hydroxymethylphenyl)succinyl-CoA <=> H+ + NADH + Benzoylsuccinyl-CoA | cytosol | 1.1.1.35 | CP033092_2_1501 or CP033092_2_4436 | -
rxn04274_c0: cis-2-Methyl-5-isopropylhexa-2,5-dienoyl-CoA hydro-lyase | H2O + cis-2-Methyl-5-isopropylhexa-2,5-dienoyl-CoA <=> 3-Hydroxy-2,6-dimethyl-5-methylene-heptanoyl-CoA | cytosol | 4.2.1.17 | CP033092_2_1501 or CP033092_2_4436 | -
rxn04275_c0: trans-2-Methyl-5-isopropylhexa-2,5-dienoyl-CoA hydro-lyase | H2O + trans-2-Methyl-5-isopropylhexa-2,5-dienoyl-CoA <=> 3-Hydroxy-2,6-dimethyl-5-methylene-heptanoyl-CoA | cytosol | 4.2.1.17 | CP033092_2_1501 or CP033092_2_4436 | -
rxn04750_c0: (S)-3-hydroxyacyl-CoA:NAD+ oxidoreductase | H+ + NADH + 3-Oxoadipyl-CoA => NAD + (3S)-3-Hydroxyadipyl-CoA | cytosol | 1.1.1.35 | CP033092_2_1501 or CP033092_2_4436 | -
rxn04751_c0: (3S)-3-hydroxyacyl-CoA hydro-lyase | H2O + 5-Carboxy-2-pentenoyl-CoA <=> H+ + (3S)-3-Hydroxyadipyl-CoA | cytosol | 4.2.1.17 | CP033092_2_1501 or CP033092_2_4436 | -
rxn06216_c0: (3S)-3-Hydroxyacyl-CoA hydro-lyase | (S)-3-Hydroxyacyl-CoA <=> H2O + trans-2-Enoyl-CoA | cytosol | 4.2.1.17 | CP033092_2_1501 or CP033092_2_4436 | -
rxn06347_c0: (3R)-3-Hydroxyacyl-CoA hydro-lyase | (R)-3-Hydroxyacyl-CoA <=> H2O + cis-2,3-Dehydroacyl-CoA | cytosol | 4.2.1.17 | CP033092_2_1501 or CP033092_2_4436 | -
rxn07679_c0: rxn07679 | 3-Hydroxy-OPC8-CoA <=> H2O + trans-2-Enoyl-OPC8-CoA | cytosol | 4.2.1.17 | CP033092_2_1501 or CP033092_2_4436 | -
rxn07683_c0: rxn07683 | 3-Hydroxy-OPC6-CoA <=> H2O + trans-2-Enoyl-OPC6-CoA | cytosol | 4.2.1.17 | CP033092_2_1501 or CP033092_2_4436 | -
rxn07687_c0: rxn07687 | 3-Hydroxy-OPC4-CoA <=> H2O + trans-2-Enoyl-OPC4-CoA | cytosol | 4.2.1.17 | CP033092_2_1501 or CP033092_2_4436 | -
rxn07882_c0: 3-hydroxy-5-methylhex-4-enoyl-CoA hydro-lyase | H2O + (2E)-5-Methylhexa-2,4-dienoyl-CoA <=> 3-Hydroxy-5-methylhex-4-enoyl-CoA | cytosol | 4.2.1.17 | CP033092_2_1501 or CP033092_2_4436 | -
rxn07883_c0: 3-hydroxy-5-methylhex-4-enoyl-CoA:NAD+ oxidoreductase | NAD + 3-Hydroxy-5-methylhex-4-enoyl-CoA <=> H+ + NADH + 5-Methyl-3-oxo-4-hexenoyl-CoA | cytosol | 1.1.1.35 | CP033092_2_1501 or CP033092_2_4436 | -
rxn08413_c0: 3-hydroxyacyl-CoA dehydratase (3-hydroxyoctadecanoyl-CoA) | (S)-3-Hydroxyoctadecanoyl-CoA <=> H2O + (2E)-Octadecenoyl-CoA | cytosol | 4.2.1.17 | CP033092_2_1501 or CP033092_2_4436 | -
rxn08700_c0: 3-hydroxyacyl-CoA dehydrogenase (3-oxooctadecanoyl-CoA) | NAD + (S)-3-Hydroxyoctadecanoyl-CoA => H+ + NADH + 3-Oxostearoyl-CoA | cytosol | 1.1.1.35 | CP033092_2_1501 or CP033092_2_4436 | -
rxn08767_c0: 3-ketoacyl-CoA thiolase | CoA + 3-Oxostearoyl-CoA => H+ + Acetyl-CoA + Palmitoyl-CoA | cytosol | 2.3.1.16, 2.3.1.9 | CP033092_2_1500 or CP033092_2_1614 or CP033092_2_4437 or CP033092_2_934 | -
rxn11152_c0: Enoyl-CoA hydratase | H2O + H+ + Methacrylyl-CoA <=> 3-Hydroxyisobutyryl-CoA | cytosol | 4.2.1.17 | CP033092_2_1501 or CP033092_2_4436 | -
rxn15510_c0: 3-Hydroxy-2-methylpropanoate:NAD+ oxidoreductase | NAD + (2R)-3-hydroxy-2-methylpropanoate <=> H+ + NADH + (2S)-2-methyl-3-oxopropanoate | cytosol | 1.1.1.35 | CP033092_2_1501 or CP033092_2_4436 | -